One subsystem of NT5068 (franciscozorrilla/melanie_screen_GEMs), a genome-scale metabolic model of an organism or community that the file does not name: 225 reactions and 110 genes (part 2 of 2).
The model file names no subsystems; reactions are grouped by the subsystem or pathway that their identifiers have in BiGG, VMH, KEGG or MetaCyc, so a group may be only a fragment of its pathway.

- Phosphoenolpyruvate [cytosol] + D-Mannose [periplasm] → D-Mannose 6-phosphate [cytosol] + Pyruvate [cytosol]. D-mannose transport via PEP:Pyr PTS (periplasm), encoded by NZ_CP019962_1_818 or (NZ_CP019962_1_2335 and NZ_CP019962_1_2336) or (NZ_CP019962_1_2335 and NZ_CP019962_1_818).
- ATP [cytosol] + H2O [cytosol] + L-Methionine [periplasm] → ADP [cytosol] + H+ [cytosol] + L-Methionine [cytosol] + Phosphate [cytosol]. L-methionine transport via ABC system (periplasm), encoded by NZ_CP019962_1_1465 or NZ_CP019962_1_2483 or (NZ_CP019962_1_2483 and NZ_CP019962_1_2484).
- Phosphoenolpyruvate [cytosol] + D-Mannitol [periplasm] → D-Mannitol 1-phosphate [cytosol] + Pyruvate [cytosol]. Mannitol transport via PEP:Pyr PTS (periplasm), encoded by (NZ_CP019962_1_348 and NZ_CP019962_1_818) or (NZ_CP019962_1_2335 and NZ_CP019962_1_2336 and NZ_CP019962_1_348) or (NZ_CP019962_1_2335 and NZ_CP019962_1_348 and NZ_CP019962_1_818).
- ATP [cytosol] + H2O [cytosol] + Methanesulfonate [periplasm] → ADP [cytosol] + H+ [cytosol] + Methanesulfonate [cytosol] + Phosphate [cytosol]. Methanesulfonate transport via ABC system (periplasm), encoded by NZ_CP019962_1_2585 or NZ_CP019962_1_2586 or NZ_CP019962_1_295 or (NZ_CP019962_1_2585 and NZ_CP019962_1_295) or (NZ_CP019962_1_2586 and NZ_CP019962_1_2587) or (NZ_CP019962_1_2586 and NZ_CP019962_1_295) or (NZ_CP019962_1_2585 and NZ_CP019962_1_2586 and NZ_CP019962_1_295).
- Nitrogen [periplasm] ⇌ Nitrogen [cytosol]. Nitrogen exchange, diffusion (periplasm), no gene assigned.
- ATP [cytosol] + H2O [cytosol] + 1,2-didodecanoyl-sn-glycerol 3-phosphate [cytosol] → ADP [cytosol] + H+ [cytosol] + Phosphate [cytosol] + 1,2-didodecanoyl-sn-glycerol 3-phosphate [periplasm]. Phosphatidate transport via ABC system (n-C12:0, periplasm), encoded by NZ_CP019962_1_1809 or NZ_CP019962_1_3455.
- ATP [cytosol] + H2O [cytosol] + 1,2-ditetradecanoyl-sn-glycerol 3-phosphate [cytosol] → ADP [cytosol] + H+ [cytosol] + Phosphate [cytosol] + 1,2-ditetradecanoyl-sn-glycerol 3-phosphate [periplasm]. Phosphatidate transport via ABC system (n-C14:0, periplasm), encoded by NZ_CP019962_1_1809 or NZ_CP019962_1_3455.
- ATP [cytosol] + H2O [cytosol] + 1,2-ditetradec-7-enoyl-sn-glycerol 3-phosphate [cytosol] → ADP [cytosol] + H+ [cytosol] + Phosphate [cytosol] + 1,2-ditetradec-7-enoyl-sn-glycerol 3-phosphate [periplasm]. Phosphatidate transport via ABC system (n-C14:1, periplasm), encoded by NZ_CP019962_1_1809 or NZ_CP019962_1_3455.
- ATP [cytosol] + H2O [cytosol] + 1,2-dihexadecanoyl-sn-glycerol 3-phosphate [cytosol] → ADP [cytosol] + H+ [cytosol] + Phosphate [cytosol] + 1,2-dihexadecanoyl-sn-glycerol 3-phosphate [periplasm]. Phosphatidate transport via ABC system (n-C16:0, periplasm), encoded by NZ_CP019962_1_1809 or NZ_CP019962_1_3455.
- ATP [cytosol] + H2O [cytosol] + 1,2-dihexadec-9-enoyl-sn-glycerol 3-phosphate [cytosol] → ADP [cytosol] + H+ [cytosol] + Phosphate [cytosol] + 1,2-dihexadec-9-enoyl-sn-glycerol 3-phosphate [periplasm]. Phosphatidate transport via ABC system (n-C16:1, periplasm), encoded by NZ_CP019962_1_1809 or NZ_CP019962_1_3455.
- ATP [cytosol] + H2O [cytosol] + 1,2-dioctadecanoyl-sn-glycerol 3-phosphate [cytosol] → ADP [cytosol] + H+ [cytosol] + Phosphate [cytosol] + 1,2-dioctadecanoyl-sn-glycerol 3-phosphate [periplasm]. Phosphatidate transport via ABC system (n-C18:0, periplasm), encoded by NZ_CP019962_1_1809 or NZ_CP019962_1_3455.
- ATP [cytosol] + H2O [cytosol] + 1,2-dioctadec-11-enoyl-sn-glycerol 3-phosphate [cytosol] → ADP [cytosol] + H+ [cytosol] + Phosphate [cytosol] + 1,2-dioctadec-11-enoyl-sn-glycerol 3-phosphate [periplasm]. Phosphatidate transport via ABC system (n-C18:1, periplasm), encoded by NZ_CP019962_1_1809 or NZ_CP019962_1_3455.
- Sodium [periplasm] + Phenylacetic acid [periplasm] ⇌ Sodium [cytosol] + Phenylacetic acid [cytosol]. Phenylacetic acid transport via sodium symport MSF, no gene assigned.
- ATP [cytosol] + H2O [cytosol] + Phosphatidylethanolamine (didodecanoyl, n-C12:0) [cytosol] → ADP [cytosol] + H+ [cytosol] + Phosphate [cytosol] + Phosphatidylethanolamine (didodecanoyl, n-C12:0) [periplasm]. Phosphatidylethanolamine transport via ABC system (n-C12:0, periplasm), encoded by NZ_CP019962_1_1809 or NZ_CP019962_1_3455 or NZ_CP019962_1_3924.
- ATP [cytosol] + H2O [cytosol] + Phosphatidylethanolamine (ditetradecanoyl, n-C14:0) [cytosol] → ADP [cytosol] + H+ [cytosol] + Phosphate [cytosol] + Phosphatidylethanolamine (ditetradecanoyl, n-C14:0) [periplasm]. Phosphatidylethanolamine transport via ABC system (n-C14:0, periplasm), encoded by NZ_CP019962_1_1809 or NZ_CP019962_1_3455.
- ATP [cytosol] + H2O [cytosol] + Phosphatidylethanolamine (ditetradec-7-enoyl, n-C14:1) [cytosol] → ADP [cytosol] + H+ [cytosol] + Phosphate [cytosol] + Phosphatidylethanolamine (ditetradec-7-enoyl, n-C14:1) [periplasm]. Phosphatidylethanolamine transport via ABC system (n-C14:1, periplasm), encoded by NZ_CP019962_1_1809 or NZ_CP019962_1_3455.
- ATP [cytosol] + H2O [cytosol] + Phosphatidylethanolamine (dihexadecanoyl, n-C16:0) [cytosol] → ADP [cytosol] + H+ [cytosol] + Phosphate [cytosol] + Phosphatidylethanolamine (dihexadecanoyl, n-C16:0) [periplasm]. Phosphatidylethanolamine transport via ABC system (n-C16:0, periplasm), encoded by NZ_CP019962_1_1809 or NZ_CP019962_1_3455 or NZ_CP019962_1_3924.
- ATP [cytosol] + H2O [cytosol] + Phosphatidylethanolamine (dihexadec-9enoyl, n-C16:1) [cytosol] → ADP [cytosol] + H+ [cytosol] + Phosphate [cytosol] + Phosphatidylethanolamine (dihexadec-9enoyl, n-C16:1) [periplasm]. Phosphatidylethanolamine transport via ABC system (n-C16:1, periplasm), encoded by NZ_CP019962_1_1809 or NZ_CP019962_1_3455 or NZ_CP019962_1_3924.
- ATP [cytosol] + H2O [cytosol] + Phosphatidylethanolamine (dioctadecanoyl, n-C18:0) [cytosol] → ADP [cytosol] + H+ [cytosol] + Phosphate [cytosol] + Phosphatidylethanolamine (dioctadecanoyl, n-C18:0) [periplasm]. Phosphatidylethanolamine transport via ABC system (n-C18:0, periplasm), encoded by NZ_CP019962_1_1809 or NZ_CP019962_1_3455 or NZ_CP019962_1_3924.
- ATP [cytosol] + H2O [cytosol] + Phosphatidylethanolamine (dioctadec-11-enoyl, n-C18:1) [cytosol] → ADP [cytosol] + H+ [cytosol] + Phosphate [cytosol] + Phosphatidylethanolamine (dioctadec-11-enoyl, n-C18:1) [periplasm]. Phosphatidylethanolamine transport via ABC system (n-C18:1, periplasm), encoded by NZ_CP019962_1_1809 or NZ_CP019962_1_3455 or NZ_CP019962_1_3924.
- ATP [cytosol] + H2O [cytosol] + Phosphatidylglycerol (didodecanoyl, n-C12:0) [cytosol] → ADP [cytosol] + H+ [cytosol] + Phosphate [cytosol] + Phosphatidylglycerol (didodecanoyl, n-C12:0) [periplasm]. Phosphatidylglycerol transport via ABC system (n-C12:0, periplasm), encoded by NZ_CP019962_1_1809 or NZ_CP019962_1_3455.
- ATP [cytosol] + H2O [cytosol] + Phosphatidylglycerol (ditetradecanoyl, n-C14:0) [cytosol] → ADP [cytosol] + H+ [cytosol] + Phosphate [cytosol] + Phosphatidylglycerol (ditetradecanoyl, n-C14:0) [periplasm]. Phosphatidylglycerol transport via ABC system (n-C14:0, periplasm), encoded by NZ_CP019962_1_1809 or NZ_CP019962_1_3455.
- ATP [cytosol] + H2O [cytosol] + Phosphatidylglycerol (ditetradec-7-enoyl, n-C14:1) [cytosol] → ADP [cytosol] + H+ [cytosol] + Phosphate [cytosol] + Phosphatidylglycerol (ditetradec-7-enoyl, n-C14:1) [periplasm]. Phosphatidylglycerol transport via ABC system (n-C14:1, periplasm), encoded by NZ_CP019962_1_1809 or NZ_CP019962_1_3455.
- ATP [cytosol] + H2O [cytosol] + Phosphatidylglycerol (dihexadecanoyl, n-C16:0) [cytosol] → ADP [cytosol] + H+ [cytosol] + Phosphate [cytosol] + Phosphatidylglycerol (dihexadecanoyl, n-C16:0) [periplasm]. Phosphatidylglycerol transport via ABC system (n-C16:0, periplasm), encoded by NZ_CP019962_1_1809 or NZ_CP019962_1_3455.
- ATP [cytosol] + H2O [cytosol] + Phosphatidylglycerol (dihexadec-9-enoyl, n-C16:1) [cytosol] → ADP [cytosol] + H+ [cytosol] + Phosphate [cytosol] + Phosphatidylglycerol (dihexadec-9-enoyl, n-C16:1) [periplasm]. Phosphatidylglycerol transport via ABC system (n-C16:1, periplasm), encoded by NZ_CP019962_1_1809 or NZ_CP019962_1_3455.
- ATP [cytosol] + H2O [cytosol] + Phosphatidylglycerol (dioctadecanoyl, n-C18:0) [cytosol] → ADP [cytosol] + H+ [cytosol] + Phosphate [cytosol] + Phosphatidylglycerol (dioctadecanoyl, n-C18:0) [periplasm]. Phosphatidylglycerol transport via ABC system (n-C18:0, periplasm), encoded by NZ_CP019962_1_1809 or NZ_CP019962_1_3455.
- ATP [cytosol] + H2O [cytosol] + Phosphatidylglycerol (dioctadec-11-enoyl, n-C18:1) [cytosol] → ADP [cytosol] + H+ [cytosol] + Phosphate [cytosol] + Phosphatidylglycerol (dioctadec-11-enoyl, n-C18:1) [periplasm]. Phosphatidylglycerol transport via ABC system (n-C18:1, periplasm), encoded by NZ_CP019962_1_1809 or NZ_CP019962_1_3455.
- ATP [cytosol] + H2O [cytosol] + Phosphatidylglycerophosphate (didodecanoyl, n-C12:0) [cytosol] → ADP [cytosol] + H+ [cytosol] + Phosphate [cytosol] + Phosphatidylglycerophosphate (didodecanoyl, n-C12:0) [periplasm]. Phosphatidylglycerophosphate transport via ABC system (n-C12:0, periplasm), encoded by NZ_CP019962_1_1809 or NZ_CP019962_1_3455 or NZ_CP019962_1_3924.
- ATP [cytosol] + H2O [cytosol] + Phosphatidylglycerophosphate (ditetradecanoyl, n-C14:0) [cytosol] → ADP [cytosol] + H+ [cytosol] + Phosphate [cytosol] + Phosphatidylglycerophosphate (ditetradecanoyl, n-C14:0) [periplasm]. Phosphatidylglycerophosphate transport via ABC system (n-C14:0, periplasm), encoded by NZ_CP019962_1_1809 or NZ_CP019962_1_3455.
- ATP [cytosol] + H2O [cytosol] + Phosphatidylglycerophosphate (ditetradec-7-enoyl, n-C14:1) [cytosol] → ADP [cytosol] + H+ [cytosol] + Phosphate [cytosol] + Phosphatidylglycerophosphate (ditetradec-7-enoyl, n-C14:1) [periplasm]. Phosphatidylglycerophosphate transport via ABC system (n-C14:1, periplasm), encoded by NZ_CP019962_1_1809 or NZ_CP019962_1_3455.
- ATP [cytosol] + H2O [cytosol] + Phosphatidylglycerophosphate (dihexadecanoyl, n-C16:0) [cytosol] → ADP [cytosol] + H+ [cytosol] + Phosphate [cytosol] + Phosphatidylglycerophosphate (dihexadecanoyl, n-C16:0) [periplasm]. Phosphatidylglycerophosphate transport via ABC system (n-C16:0, periplasm), encoded by NZ_CP019962_1_1809 or NZ_CP019962_1_3455 or NZ_CP019962_1_3924.
- ATP [cytosol] + H2O [cytosol] + Phosphatidylglycerophosphate (dihexadec-9-enoyl, n-C16:1) [cytosol] → ADP [cytosol] + H+ [cytosol] + Phosphate [cytosol] + Phosphatidylglycerophosphate (dihexadec-9-enoyl, n-C16:1) [periplasm]. Phosphatidylglycerophosphate transport via ABC system (n-C16:1, periplasm), encoded by NZ_CP019962_1_1809 or NZ_CP019962_1_3455 or NZ_CP019962_1_3924.
- ATP [cytosol] + H2O [cytosol] + Phosphatidylglycerophosphate (dioctadecanoyl, n-C18:0) [cytosol] → ADP [cytosol] + H+ [cytosol] + Phosphate [cytosol] + Phosphatidylglycerophosphate (dioctadecanoyl, n-C18:0) [periplasm]. Phosphatidylglycerophosphate transport via ABC system (n-C18:0, periplasm), encoded by NZ_CP019962_1_1809 or NZ_CP019962_1_3455 or NZ_CP019962_1_3924.
- ATP [cytosol] + H2O [cytosol] + Phosphatidylglycerophosphate (dioctadec-11-enoyl, n-C18:1) [cytosol] → ADP [cytosol] + H+ [cytosol] + Phosphate [cytosol] + Phosphatidylglycerophosphate (dioctadec-11-enoyl, n-C18:1) [periplasm]. Phosphatidylglycerophosphate transport via ABC system (n-C18:1, periplasm), encoded by NZ_CP019962_1_1809 or NZ_CP019962_1_3455 or NZ_CP019962_1_3924.
- ATP [cytosol] + H2O [cytosol] + Protoheme [cytosol] → ADP [cytosol] + H+ [cytosol] + Phosphate [cytosol] + Protoheme [periplasm]. Protoheme transport via ABC system (periplasm) (EC 3.6.3.41), encoded by NZ_CP019962_1_1851 or (NZ_CP019962_1_1628 and NZ_CP019962_1_1629 and NZ_CP019962_1_1751).
- 3 Sodium [periplasm] + Phosphate [periplasm] → 3 Sodium [cytosol] + Phosphate [cytosol]. Phosphate transport in via three Na+ symporter (periplasm), no gene assigned.
- H2O [cytosol] + Diphosphate [cytosol] → 2 Phosphate [cytosol] + H+ [periplasm]. Inorganic diphosphatase (one proton translocation) (periplasm) (EC 3.6.1.1), encoded by NZ_CP019962_1_110.
- Propanal [cytosol] ⇌ Propanal [periplasm]. Propanal transport via channel (periplasm), no gene assigned.
- Sodium [periplasm] + Propionate (n-C3:0) [periplasm] → Sodium [cytosol] + Propionate (n-C3:0) [cytosol]. Na+/Propionate symporter (periplasm), encoded by NZ_CP019962_1_2904.
- ATP [cytosol] + H2O [cytosol] + L-Proline [periplasm] → ADP [cytosol] + H+ [cytosol] + Phosphate [cytosol] + L-Proline [cytosol]. L-proline transport via ABC system (periplasm), encoded by NZ_CP019962_1_1465 or NZ_CP019962_1_2040 or NZ_CP019962_1_3553 or NZ_CP019962_1_3639 or (NZ_CP019962_1_2038 and NZ_CP019962_1_2040).
- H+ [periplasm] + L-Proline [periplasm] ⇌ H+ [cytosol] + L-Proline [cytosol]. L-proline reversible transport via proton symport (periplasm), no gene assigned.
- ATP [cytosol] + H2O [cytosol] + L-Prolinylglycine [periplasm] → ADP [cytosol] + H+ [cytosol] + Phosphate [cytosol] + L-Prolinylglycine [cytosol]. L-Prolinylglycine (Pro-Gly) transport via ABC system (periplasm), encoded by (NZ_CP019962_1_2704 and NZ_CP019962_1_2705) or (NZ_CP019962_1_1651 and NZ_CP019962_1_2702 and NZ_CP019962_1_2704 and NZ_CP019962_1_2705) or (NZ_CP019962_1_1651 and NZ_CP019962_1_2702 and NZ_CP019962_1_2705 and NZ_CP019962_1_453) or (NZ_CP019962_1_1651 and NZ_CP019962_1_2704 and NZ_CP019962_1_2705 and NZ_CP019962_1_365) or (NZ_CP019962_1_2702 and NZ_CP019962_1_2704 and NZ_CP019962_1_2705 and NZ_CP019962_1_524).
- Sodium [periplasm] + L-Proline [periplasm] → Sodium [cytosol] + L-Proline [cytosol]. Na+/Proline-L symporter (periplasm), encoded by NZ_CP019962_1_2904.
- ATP [cytosol] + H2O [cytosol] + Putrescine [periplasm] → ADP [cytosol] + H+ [cytosol] + Phosphate [cytosol] + Putrescine [cytosol]. Putrescine transport via ABC system (periplasm) (EC 3.6.3.31), encoded by NZ_CP019962_1_3553 or NZ_CP019962_1_4043.
- H+ [periplasm] + Quinate [periplasm] → H+ [cytosol] + Quinate [cytosol]. Quinateproton symport transport, no gene assigned.
- ATP [cytosol] + H2O [cytosol] + D-Ribose [periplasm] → ADP [cytosol] + H+ [cytosol] + Phosphate [cytosol] + D-Ribose [cytosol]. D-ribose transport via ABC system (periplasm) (EC 3.6.3.17), encoded by NZ_CP019962_1_1714 or NZ_CP019962_1_1851 or NZ_CP019962_1_301 or NZ_CP019962_1_554 or (NZ_CP019962_1_554 and NZ_CP019962_1_580).
- ATP [cytosol] + H2O [cytosol] + Salmochelin-S4 [cytosol] → ADP [cytosol] + H+ [cytosol] + Phosphate [cytosol] + Salmochelin-S4 [periplasm]. Salmochelin S4 transport via ABC system periplasm, encoded by NZ_CP019962_1_1368.
- Phosphoenolpyruvate [cytosol] + D-Sorbitol [periplasm] → Pyruvate [cytosol] + D-Sorbitol 6-phosphate [cytosol]. D-sorbitol transport via PEP:Pyr PTS (periplasm), encoded by (NZ_CP019962_1_2335 and NZ_CP019962_1_817 and NZ_CP019962_1_818) or (NZ_CP019962_1_2335 and NZ_CP019962_1_2336 and NZ_CP019962_1_3755 and NZ_CP019962_1_3756 and NZ_CP019962_1_817) or (NZ_CP019962_1_2335 and NZ_CP019962_1_3755 and NZ_CP019962_1_3756 and NZ_CP019962_1_817 and NZ_CP019962_1_818).
- H+ [periplasm] + L-Serine [periplasm] ⇌ H+ [cytosol] + L-Serine [cytosol]. L-serine reversible transport via proton symport (periplasm), no gene assigned.
- Sodium [periplasm] + L-Serine [periplasm] → Sodium [cytosol] + L-Serine [cytosol]. L-serine via sodium symport (periplasm), encoded by NZ_CP019962_1_58.
- ATP [cytosol] + H2O [cytosol] + Sulfite [periplasm] → ADP [cytosol] + H+ [cytosol] + Phosphate [cytosol] + Sulfite [cytosol]. Sulfite transport via ABC system (periplasm), encoded by NZ_CP019962_1_3553.
- Phosphoenolpyruvate [cytosol] + Sucrose [periplasm] → Pyruvate [cytosol] + Sucrose 6-phosphate [cytosol]. Sucrose transport via PEP:Pyr  (periplasm), encoded by (NZ_CP019962_1_2335 and NZ_CP019962_1_2336) or (NZ_CP019962_1_2335 and NZ_CP019962_1_818).
- Trans 4 Hydroxycinnamate [periplasm] ⇌ Trans 4 Hydroxycinnamate [cytosol]. T4HCINNM transport via diffusion  periplasm, no gene assigned.
- H+ [periplasm] + Thymidine [periplasm] ⇌ H+ [cytosol] + Thymidine [cytosol]. Thymidine transport in via proton symport (periplasm), no gene assigned.
- H+ [periplasm] + Toluene [periplasm] → H+ [cytosol] + Toluene [cytosol]. Toluene transport in via proton symport, no gene assigned.
- Toluene [periplasm] ⇌ Toluene [cytosol]. Toluene transport via diffusion, no gene assigned.
- Phosphoenolpyruvate [cytosol] + Trehalose [periplasm] → Pyruvate [cytosol] + Alpha,alpha'-Trehalose 6-phosphate [cytosol]. Trehalose transport via PEP:Pyr PTS (periplasm) (EC 2.7.1.69), encoded by NZ_CP019962_1_818 or (NZ_CP019962_1_2335 and NZ_CP019962_1_2336) or (NZ_CP019962_1_2335 and NZ_CP019962_1_818).
- H+ [periplasm] + 4-Hydroxybenzoate [periplasm] ⇌ 4-Hydroxybenzoate [cytosol] + H+ [cytosol]. UHBZ1t LPAREN pp RPAREN, no gene assigned.
- Urea [periplasm] ⇌ Urea [cytosol]. Urea transport via facilitate diffusion (periplasm), no gene assigned.
- ATP [cytosol] + H2O [cytosol] + L-Valine [periplasm] → ADP [cytosol] + H+ [cytosol] + Phosphate [cytosol] + L-Valine [cytosol]. L-valine transport via ABC system (periplasm), encoded by NZ_CP019962_1_1465 or NZ_CP019962_1_1741 or NZ_CP019962_1_3929 or (NZ_CP019962_1_1741 and NZ_CP019962_1_1742) or (NZ_CP019962_1_1741 and NZ_CP019962_1_3929) or (NZ_CP019962_1_1741 and NZ_CP019962_1_1742 and NZ_CP019962_1_3929).
- H+ [periplasm] + L-Valine [periplasm] ⇌ H+ [cytosol] + L-Valine [cytosol]. L-valine reversible transport via proton symport (periplasm), encoded by NZ_CP019962_1_953.
- H+ [periplasm] + Xanthine [periplasm] → H+ [cytosol] + Xanthine [cytosol]. Xanthine transport in via proton symport (periplasm), encoded by NZ_CP019962_1_57.
- Xanthine [periplasm] ⇌ Xanthine [cytosol]. Xanthine reversible transport (periplasm), no gene assigned.
- ATP [cytosol] + H2O [cytosol] + D-Xylose [periplasm] → ADP [cytosol] + H+ [cytosol] + Phosphate [cytosol] + D-Xylose [cytosol]. D-xylose transport via ABC system (periplasm), encoded by NZ_CP019962_1_1851 or NZ_CP019962_1_2961 or (NZ_CP019962_1_1851 and NZ_CP019962_1_2961).
- H+ [periplasm] + D-Xylose [periplasm] → H+ [cytosol] + D-Xylose [cytosol]. D-xylose transport in via proton symport (periplasm), encoded by NZ_CP019962_1_2511.
- H+ [periplasm] + L-Xylulose [periplasm] → H+ [cytosol] + L-Xylulose [cytosol]. L-xylulose transport in via proton symport (periplasm), no gene assigned.
- ATP [cytosol] + H2O [cytosol] + L-Arginine [periplasm] → ADP [cytosol] + L-Arginine [cytosol] + H+ [cytosol] + Phosphate [cytosol]. L-arginine transport via ABC system (periplasm) (EC 3.6.3.21), encoded by NZ_CP019962_1_1465 or NZ_CP019962_1_3081 or NZ_CP019962_1_3143 or NZ_CP019962_1_3913 or NZ_CP019962_1_392 or NZ_CP019962_1_3929 or (NZ_CP019962_1_3082 and NZ_CP019962_1_3083).
- Agmatine [cytosol] + L-Arginine [periplasm] ⇌ L-Arginine [cytosol] + Agmatine [periplasm]. Arginine/agmatine antiport (periplasm), no gene assigned.
- Ornithine [cytosol] + L-Arginine [periplasm] ⇌ L-Arginine [cytosol] + Ornithine [periplasm]. Arginine/ornithine antiporter (periplasm), no gene assigned.
- L-Arginine [cytosol] + H+ [periplasm] → H+ [cytosol] + L-Arginine [periplasm]. L-arginine transport out via proton antiport (cytoplasm to periplasm), encoded by NZ_CP019962_1_3413.
- ATP [cytosol] + H2O [cytosol] + Ornithine [periplasm] → ADP [cytosol] + H+ [cytosol] + Ornithine [cytosol] + Phosphate [cytosol]. Ornithine transport via ABC system (periplasm) (EC 3.6.3.21), encoded by NZ_CP019962_1_3143 or NZ_CP019962_1_3913 or NZ_CP019962_1_392 or NZ_CP019962_1_3929.
- ATP [cytosol] + Calcium [cytosol] + H2O [cytosol] → ADP [cytosol] + H+ [cytosol] + Phosphate [cytosol] + Calcium [periplasm]. Calcium transport via ABC system (periplasm) (EC 3.6.3.8), no gene assigned.
- ATP [cytosol] + H2O [cytosol] + Calcium [periplasm] → ADP [cytosol] + Calcium [cytosol] + H+ [cytosol] + Phosphate [cytosol]. Calcium transport via ABC system (periplasm) (EC 3.6.3.8), encoded by NZ_CP019962_1_2446 or NZ_CP019962_1_281.
- 1,5-Diaminopentane [cytosol] + H+ [periplasm] + L-Lysine [periplasm] → H+ [cytosol] + L-Lysine [cytosol] + 1,5-Diaminopentane [periplasm]. Lysine/Cadaverine antiporter (periplasm), no gene assigned.
- L-Lysine [cytosol] + H+ [periplasm] → H+ [cytosol] + L-Lysine [periplasm]. L-lysine transport out via proton antiport (cytoplasm to periplasm), encoded by NZ_CP019962_1_3413.
- ATP [cytosol] + H2O [cytosol] + L-Lysine [periplasm] → ADP [cytosol] + H+ [cytosol] + L-Lysine [cytosol] + Phosphate [cytosol]. L-lysine transport via ABC system (periplasm) (EC 3.6.3.21), encoded by NZ_CP019962_1_247 or NZ_CP019962_1_3143 or NZ_CP019962_1_3913 or NZ_CP019962_1_392 or NZ_CP019962_1_3929 or NZ_CP019962_1_803 or (NZ_CP019962_1_3082 and NZ_CP019962_1_3083).
- Cadmium [cytosol] + H+ [periplasm] + Potassium [periplasm] → H+ [cytosol] + Potassium [cytosol] + Cadmium [periplasm]. Cadmium (Cd+2) transport out via proton antiport (periplasm), encoded by NZ_CP019962_1_424.
- Potassium [cytosol] + Ammonium [periplasm] → Ammonium [cytosol] + Potassium [periplasm]. Ammonium transport out via K+ antiport (periplasm), no gene assigned.
- Co2+ [cytosol] + H+ [periplasm] + Potassium [periplasm] → H+ [cytosol] + Potassium [cytosol] + Co2+ [periplasm]. Cobalt transport out via proton antiporter (periplasm), encoded by NZ_CP019962_1_424.
- Fe2+ [cytosol] + H+ [periplasm] + Potassium [periplasm] → H+ [cytosol] + Potassium [cytosol] + Fe2+ [periplasm]. Iron(II) transport out via antiport (periplasm), encoded by NZ_CP019962_1_424.
- GTP [cytosol] + H2O [cytosol] + Fe2+ [periplasm] → Fe2+ [cytosol] + GDP [cytosol] + H+ [cytosol] + Phosphate [cytosol]. Iron (II) transport via ABC system (GTP) (periplasm), encoded by NZ_CP019962_1_3067.
- ATP [cytosol] + H2O [cytosol] + Potassium [periplasm] → ADP [cytosol] + Potassium [cytosol] + Phosphate [cytosol] + H+ [periplasm]. H+/K+ gastric/non-gastric P-ATPase and ABC ATPase (periplasm) (EC 3.6.3.12), encoded by NZ_CP019962_1_2949.
- Nickel [cytosol] + H+ [periplasm] + Potassium [periplasm] → H+ [cytosol] + Potassium [cytosol] + Nickel [periplasm]. Nickel transport out via antiport (periplasm), encoded by NZ_CP019962_1_424.
- Zinc [cytosol] + H+ [periplasm] + Potassium [periplasm] → H+ [cytosol] + Potassium [cytosol] + Zinc [periplasm]. Zinc transport out via antiport (periplasm), encoded by NZ_CP019962_1_424.
- Citrate [cytosol] + H+ [periplasm] → H+ [cytosol] + Citrate [periplasm]. Citrate transport out via proton antiport (periplasm), no gene assigned.
- Succinate [cytosol] + Citrate [periplasm] → Citrate [cytosol] + Succinate [periplasm]. Citrate transport via succinate antiport (periplasm), encoded by NZ_CP019962_1_384.
- 2 H+ [periplasm] + Succinate [periplasm] → 2 H+ [cytosol] + Succinate [cytosol]. Succinate transport via proton symport (2 H) (periplasm), no gene assigned.
- Succinate [cytosol] + L-tartrate [periplasm] ⇌ L-tartrate [cytosol] + Succinate [periplasm]. Tartrate/succinate antiporter (periplasm), encoded by NZ_CP019962_1_756.
- 3 H+ [periplasm] + Succinate [periplasm] → 3 H+ [cytosol] + Succinate [cytosol]. Succintate transport via proton symport (3 H) (periplasm), no gene assigned.
- ATP [cytosol] + H2O [cytosol] + D-Carnitine [periplasm] → ADP [cytosol] + D-Carnitine [cytosol] + H+ [cytosol] + Phosphate [cytosol]. D-carnitine transport via ABC system (periplasm), encoded by NZ_CP019962_1_3553.
- D-Carnitine [cytosol] + L-Carnitine [periplasm] → L-Carnitine [cytosol] + D-Carnitine [periplasm]. L-carnitine/D-carnitine antiporter (periplasm), encoded by NZ_CP019962_1_1103.
- ATP [cytosol] + H2O [cytosol] + Chromate [periplasm] → ADP [cytosol] + H+ [cytosol] + Phosphate [cytosol] + Chromate [cytosol]. Chromate transport via ABC system (periplasm), encoded by NZ_CP019962_1_3553.
- H+ [periplasm] + Chromate [cytosol] → H+ [cytosol] + Chromate [periplasm]. Chromate transport out via proton antiport (cytoplasm to periplasm), encoded by NZ_CP019962_1_652.
- ATP [cytosol] + L-Cysteine [cytosol] + H2O [cytosol] → ADP [cytosol] + H+ [cytosol] + Phosphate [cytosol] + L-Cysteine [periplasm]. L-cysteine export via ABC system (cytoplasm to periplasm) (EC 3.6.3.21), encoded by NZ_CP019962_1_4020.
- ATP [cytosol] + H2O [cytosol] + L-Cysteine [periplasm] → ADP [cytosol] + L-Cysteine [cytosol] + H+ [cytosol] + Phosphate [cytosol]. L-cysteine uptake via ABC system (periplasm) (EC 3.6.3.21), encoded by NZ_CP019962_1_3467 and NZ_CP019962_1_393.
- L-Cysteine [cytosol] → L-Cysteine [periplasm]. L-cysteine export via facilitated transport, encoded by NZ_CP019962_1_2191 or NZ_CP019962_1_3431 or NZ_CP019962_1_4028.
- H+ [periplasm] + D Arabinose [periplasm] → H+ [cytosol] + D Arabinose [cytosol]. D-arabinose transport via proton symport (periplasm), encoded by NZ_CP019962_1_370.
- H+ [periplasm] + D Arabinose [cytosol] → H+ [cytosol] + D Arabinose [periplasm]. D-arabinose transport via proton antiport (periplasm), encoded by NZ_CP019962_1_3078.
- ATP [cytosol] + Reduced glutathione [cytosol] + H2O [cytosol] → ADP [cytosol] + H+ [cytosol] + Phosphate [cytosol] + Reduced glutathione [periplasm]. Glutathione export via ABC system (cytoplasm to periplasm), encoded by NZ_CP019962_1_4020.
- ATP [cytosol] + H2O [cytosol] + Reduced glutathione [periplasm] → ADP [cytosol] + Reduced glutathione [cytosol] + H+ [cytosol] + Phosphate [cytosol]. Reduced glutathione via ABC system (periplasm), encoded by (NZ_CP019962_1_2702 and NZ_CP019962_1_453) or (NZ_CP019962_1_2702 and NZ_CP019962_1_2703 and NZ_CP019962_1_3863) or (NZ_CP019962_1_2702 and NZ_CP019962_1_2703 and NZ_CP019962_1_453) or (NZ_CP019962_1_2702 and NZ_CP019962_1_2703 and NZ_CP019962_1_3863 and NZ_CP019962_1_524) or (NZ_CP019962_1_2702 and NZ_CP019962_1_2703 and NZ_CP019962_1_453 and NZ_CP019962_1_524) or (NZ_CP019962_1_2702 and NZ_CP019962_1_2703 and NZ_CP019962_1_522 and NZ_CP019962_1_524) or (NZ_CP019962_1_2702 and NZ_CP019962_1_3864 and NZ_CP019962_1_453 and NZ_CP019962_1_524).
- Lactose [cytosol] + H+ [periplasm] → H+ [cytosol] + Lactose [periplasm]. Lactose transport via proton aniport (periplasm), no gene assigned.
- H+ [periplasm] + Lactose [periplasm] ⇌ H+ [cytosol] + Lactose [cytosol]. Lactose transport via proton symport (periplasm), no gene assigned.
- H+ [periplasm] + Melibiose [periplasm] → H+ [cytosol] + Melibiose [cytosol]. Melibiose transport in via symport (periplasm), no gene assigned.
- Melibiose [cytosol] + H+ [periplasm] → H+ [cytosol] + Melibiose [periplasm]. Melibiose transport in via antiport (periplasm), no gene assigned.
- ATP [cytosol] + H2O [cytosol] + Spermidine [periplasm] → ADP [cytosol] + H+ [cytosol] + Phosphate [cytosol] + Spermidine [cytosol]. Spermidine transport via ABC system (periplasm) (EC 3.6.3.31), encoded by NZ_CP019962_1_3553 or NZ_CP019962_1_4043.
- Spermidine [cytosol] + H+ [periplasm] → H+ [cytosol] + Spermidine [periplasm]. Spermidine transport out via proton antiport (periplasm), no gene assigned.
- ATP [cytosol] + H2O [cytosol] + L-Threonine [periplasm] → ADP [cytosol] + H+ [cytosol] + Phosphate [cytosol] + L-Threonine [cytosol]. L-threonine transport via ABC system (periplasm), encoded by (NZ_CP019962_1_1741 and NZ_CP019962_1_1742) or (NZ_CP019962_1_1741 and NZ_CP019962_1_3929) or (NZ_CP019962_1_1741 and NZ_CP019962_1_1742 and NZ_CP019962_1_3929).
- L-Threonine [cytosol] + H+ [periplasm] → H+ [cytosol] + L-Threonine [periplasm]. L-threonine efflux transport via proton antiport (periplasm), no gene assigned.
- H+ [periplasm] + L-Threonine [periplasm] ⇌ H+ [cytosol] + L-Threonine [cytosol]. L-threonine reversible transport via proton symport (periplasm), no gene assigned.
- Sodium [periplasm] + L-Threonine [periplasm] → Sodium [cytosol] + L-Threonine [cytosol]. L-threonine  via sodium symport (periplasm), encoded by NZ_CP019962_1_58.

Subsystem: Transport, Inner Membrane